One subsystem of AGORA2 Escherichia coli 201600 1, a genome-scale metabolic model of Escherichia coli 201600 1, version 2.01: 3 reactions and 2 genes.

reaction | equation | compartment | EC | gene rule | PMID
3-oxoadipyl-CoA thiolase | Coenzyme A + 3-Oxoadipyl-CoA => Acetyl-CoA + Succinyl-CoA | cytosol | 2.3.1.174 | - | -
1,2-dihydrodihydroxybenzoate dehydrogenase | cis-1,2-dihydroxycyclohexa-3,5-diene-1-carboxylate + Nicotinamide adenine dinucleotide => Catechol + Carbon dioxide + proton + Nicotinamide adenine dinucleotide - reduced | cytosol | 1.3.1.25 | WP_000347664.1 | -
benzoylformate carboxy-lyase | Benzoylformate + proton <=> Benzaldehyde + Carbon dioxide | cytosol | - | EC2016001_RS12735 | -

Subsystem: Benzoate degradation